Cardiolipin Biosynthesis CL(18:1(11Z)/20:4(5Z,8Z,11Z,14Z)/22:1(13Z)/22:1(13Z)) (SMP0099704, PW100727)

Organism: Drosophila melanogaster
Category: Metabolic

Summary
Cardiolipin (CL) is an important component of the inner mitochondrial membrane where it constitutes about 20% of the total lipid composition. It is essential for the optimal function of numerous enzymes that are involved in mitochondrial energy metabolism (Wikipedia). Cardiolipin biosynthesis occurs mainly in the mitochondria, but there also exists an alternative synthesis route for CDP-diacylglycerol that takes place in the endoplasmic reticulum. This second route may supplement this pathway. All membrane-localized enzymes are coloured dark green in the image. First, dihydroxyacetone phosphate (or glycerone phosphate) from glycolysis is used by the cytosolic enzyme glycerol-3-phosphate dehydrogenase [NAD(+)] to synthesize sn-glycerol 3-phosphate. Second, the mitochondrial outer membrane enzyme glycerol-3-phosphate acyltransferase esterifies an acyl-group to the sn-1 position of sn-glycerol 3-phosphate to form 1-acyl-sn-glycerol 3-phosphate (lysophosphatidic acid or LPA). Third, the enzyme 1-acyl-sn-glycerol-3-phosphate acyltransferase converts LPA into phosphatidic acid (PA or 1,2-diacyl-sn-glycerol 3-phosphate) by esterifying an acyl-group to the sn-2 position of the glycerol backbone. PA is then transferred to the inner mitochondrial membrane to continue cardiolipin synthesis. Fourth, magnesium-dependent phosphatidate cytidylyltransferase catalyzes the conversion of PA into CDP-diacylglycerol. Fifth, CDP-diacylglycerol--glycerol-3-phosphate 3-phosphatidyltransferase synthesizes phosphatidylglycerophosphate (PGP). Sixth, phosphatidylglycerophosphatase and protein-tyrosine phosphatase dephosphorylates PGP to form phosphatidylglycerol (PG). Last, cardiolipin synthase catalyzes the synthesis of cardiolipin by transferring a phosphatidyl group from a second CDP-diacylglycerol to PG. It requires a divalent metal cation cofactor.

Steps
1. NADH + Dihydroxyacetone phosphate + Hydrogen Ion => NAD + Glycerol 3-phosphate; catalysed by Glycerol-3-phosphate dehydrogenase [NAD(+)], cytoplasmic (Gpdh)
2. Glycerol 3-phosphate + cis-Vaccenoyl-CoA => Coenzyme A + LPA(18:1(11Z)/0:0); catalysed by BcDNA.GH07066 (mino)
3. Arachidonyl-CoA + LPA(18:1(11Z)/0:0) => Coenzyme A + PA(18:1(11Z)/20:4(5Z,8Z,11Z,14Z)); catalysed by 1-acyl-sn-glycerol-3-phosphate acyltransferase (Agpat1)
4. Transport: PA(18:1(11Z)/20:4(5Z,8Z,11Z,14Z)) [Mitochondrial Outer Membrane] => PA(18:1(11Z)/20:4(5Z,8Z,11Z,14Z)) [Mitochondrial Inner Membrane]
5. Cytidine triphosphate + PA(18:1(11Z)/20:4(5Z,8Z,11Z,14Z)) => CDP-DG(18:1(11Z)/20:4(5Z,8Z,11Z,14Z)) + Pyrophosphate; catalysed by Phosphatidate cytidylyltransferase (CdsA-RA); EC 2.7.7.41
6. CDP-DG(18:1(11Z)/20:4(5Z,8Z,11Z,14Z)) + Glycerol 3-phosphate => Cytidine monophosphate + PGP(18:1(11Z)/20:4(5Z,8Z,11Z,14Z)); catalysed by CDP-diacylglycerol--glycerol-3-phosphate 3-phosphatidyltransferase (PL D); EC 2.7.8.5
7. Water + PGP(18:1(11Z)/20:4(5Z,8Z,11Z,14Z)) => PG(18:1(11Z)/20:4(5Z,8Z,11Z,14Z)) + Phosphate; catalysed by Phosphatidylglycerophosphatase and protein-tyrosine phosphatase 1 (PTPMT1)
8. PG(18:1(11Z)/20:4(5Z,8Z,11Z,14Z)) + CDP-DG(22:1(13Z)/22:1(13Z)) => Cytidine monophosphate + CL(18:1(11Z)/20:4(5Z,8Z,11Z,14Z)/22:1(13Z)/22:1(13Z)); catalysed by Probable cardiolipin synthase (CMP-forming) (CLS)

Linked pathways
Glycolysis via Dihydroxyacetone phosphate

Proteins
Phosphatidate cytidylyltransferase (CdsA-RA, B6IDT4); BcDNA.GH07066 (mino, Q9Y137); 1-acyl-sn-glycerol-3-phosphate acyltransferase (Agpat1, Q9VYJ4); Glycerol-3-phosphate dehydrogenase [NAD(+)], cytoplasmic (Gpdh, Q9VML0); CDP-diacylglycerol--glycerol-3-phosphate 3-phosphatidyltransferase (PL D, Q9VE36); Phosphatidylglycerophosphatase and protein-tyrosine phosphatase 1 (PTPMT1, Q9VCI6); Probable cardiolipin synthase (CMP-forming) (CLS, Q9VBN4)

Metabolites
Arachidonyl-CoA; CDP-DG(18:1(11Z)/20:4(5Z,8Z,11Z,14Z)); CDP-DG(22:1(13Z)/22:1(13Z)); CL(18:1(11Z)/20:4(5Z,8Z,11Z,14Z)/22:1(13Z)/22:1(13Z)); Coenzyme A; Cytidine monophosphate; Cytidine triphosphate; Dihydroxyacetone phosphate; Glycerol 3-phosphate; Hydrogen Ion; LPA(18:1(11Z)/0:0); NAD; NADH; PA(18:1(11Z)/20:4(5Z,8Z,11Z,14Z)); PG(18:1(11Z)/20:4(5Z,8Z,11Z,14Z)); PGP(18:1(11Z)/20:4(5Z,8Z,11Z,14Z)); Phosphate; Pyrophosphate; Water; cis-Vaccenoyl-CoA